N-acetyl-D-galactosamine degradation in an organism or community that the file does not name
Subsystem of output_pathwaytools_CFT073 (PaulineGHG/aucomana), a genome-scale metabolic model of an organism or community that the file does not name. It holds 4 reactions and 7 genes.

reaction | equation | compartment | EC | gene rule | PMID
N-acetylglucosamine-6-phosphate deacetylase | H2O + N-acetyl-D-galactosamine 6-phosphate => D-galactosamine 6-phosphate + acetate | cytosol | - | c0752 | -
Putative tagatose-6-phosphate ketose/aldose isomerase | D-galactosamine 6-phosphate + H2O => D-tagatofuranose 6-phosphate + ammonium | cytosol | - | c3893 | -
Putative tagatose 6-phosphate kinase agaZ | D-tagatofuranose 6-phosphate + ATP => H+ + D-tagatofuranose 1,6-bisphosphate + ADP | cytosol | - | (c3887) or (c2620) | -
Tagatose-bisphosphate aldolase gatY | D-tagatofuranose 1,6-bisphosphate => glycerone phosphate + D-glyceraldehyde 3-phosphate | cytosol | - | (c2621) or (c3894) or (c4018) | -

Genes: c0752, c3893, c2621, c3894, c4018, c3887, c2620